Cardiolipin Biosynthesis CL(20:4(5Z,8Z,11Z,14Z)/18:1(9Z)/20:4(5Z,8Z,11Z,14Z)/18:4(6Z,9Z,12Z,15Z)) (SMP0241014)

Organism: Homo sapiens
Category: Metabolite Pathway / Metabolic

Description:
Cardiolipin (CL) is an important component of the inner mitochondrial membrane where it constitutes about 20% of the total lipid composition. It is essential for the optimal function of numerous enzymes that are involved in mitochondrial energy metabolism (Wikipedia). Cardiolipin biosynthesis occurs mainly in the mitochondria, but there also exists an alternative synthesis route for CDP-diacylglycerol that takes place in the endoplasmic reticulum. This second route may supplement this pathway. All membrane-localized enzymes are coloured dark green in the image. First, dihydroxyacetone phosphate (or glycerone phosphate) from glycolysis is used by the cytosolic enzyme glycerol-3-phosphate dehydrogenase [NAD(+)] to synthesize sn-glycerol 3-phosphate. Second, the mitochondrial outer membrane enzyme glycerol-3-phosphate acyltransferase esterifies an acyl-group to the sn-1 position of sn-glycerol 3-phosphate to form 1-acyl-sn-glycerol 3-phosphate (lysophosphatidic acid or LPA). Third, the enzyme 1-acyl-sn-glycerol-3-phosphate acyltransferase converts LPA into phosphatidic acid (PA or 1,2-diacyl-sn-glycerol 3-phosphate) by esterifying an acyl-group to the sn-2 position of the glycerol backbone. PA is then transferred to the inner mitochondrial membrane to continue cardiolipin synthesis. Fourth, magnesium-dependent phosphatidate cytidylyltransferase catalyzes the conversion of PA into CDP-diacylglycerol. Fifth, CDP-diacylglycerol--glycerol-3-phosphate 3-phosphatidyltransferase synthesizes phosphatidylglycerophosphate (PGP). Sixth, phosphatidylglycerophosphatase and protein-tyrosine phosphatase dephosphorylates PGP to form phosphatidylglycerol (PG). Last, cardiolipin synthase catalyzes the synthesis of cardiolipin by transferring a phosphatidyl group from a second CDP-diacylglycerol to PG. It requires a divalent metal cation cofactor.

Proteins:
Glycerol-3-phosphate dehydrogenase [NAD(+)], cytoplasmic (GPD1, P21695); 1-Acyl-sn-glycerol-3-phosphate acyltransferase epsilon (AGPAT5, Q9NUQ2); Phosphatidate cytidylyltransferase 2 (CDS2, O95674); CDP-diacylglycerol--glycerol-3-phosphate 3-phosphatidyltransferase, mitochondrial (PGS1, Q32NB8); Phosphatidylglycerophosphatase and protein-tyrosine phosphatase 1 (PTPMT1, Q8WUK0); Cardiolipin synthase (CRLS1, Q9UJA2); Glycerol-3-phosphate acyltransferase

Genes in the diagram:
GPAM

Metabolites:
Arachidonyl-CoA; CDP-DG(20:4(5Z,8Z,11Z,14Z)/18:1(9Z)); Coenzyme A; Cytidine monophosphate; Cytidine triphosphate; Dihydroxyacetone phosphate; Glycerol 3-phosphate; Hydrogen Ion; LysoPA(20:4(5Z,8Z,11Z,14Z)/0:0); NAD; NADH; Oleoyl-CoA; PA(20:4(5Z,8Z,11Z,14Z)/18:1(9Z)); PG(16:0/16:0); PGP(20:4(5Z,8Z,11Z,14Z)/18:1(9Z)); Phosphate; Pyrophosphate; Water

Reactions among these elements:
1. Dihydroxyacetone phosphate + NADH => Glycerol 3-phosphate + NAD; catalyst: Glycerol-3-phosphate dehydrogenase [NAD(+)], cytoplasmic (GPD1)
2. Arachidonyl-CoA + Glycerol 3-phosphate => Coenzyme A + LysoPA(20:4(5Z,8Z,11Z,14Z)/0:0); catalyst: Glycerol-3-phosphate acyltransferase (GPAM)
3. LysoPA(20:4(5Z,8Z,11Z,14Z)/0:0) + Oleoyl-CoA => PA(20:4(5Z,8Z,11Z,14Z)/18:1(9Z)) + Coenzyme A; catalyst: 1-Acyl-sn-glycerol-3-phosphate acyltransferase epsilon (AGPAT5)
4. Cytidine triphosphate + PA(20:4(5Z,8Z,11Z,14Z)/18:1(9Z)) => Pyrophosphate + CDP-DG(20:4(5Z,8Z,11Z,14Z)/18:1(9Z)); catalyst: Phosphatidate cytidylyltransferase 2 (CDS2)
5. CDP-DG(20:4(5Z,8Z,11Z,14Z)/18:1(9Z)) + Glycerol 3-phosphate => PGP(20:4(5Z,8Z,11Z,14Z)/18:1(9Z)) + Cytidine monophosphate; catalyst: CDP-diacylglycerol--glycerol-3-phosphate 3-phosphatidyltransferase, mitochondrial (PGS1)

References:
PMID 16678169, PMID 21173190, PMID 22409430, PMID 16460752, PMID 24549054, PMID 7772607, PMID 14702039, PMID 17974005